# Nucleotide metabolism - Xanthomonas medicagonis
KEGG pathway xmd01232
Organism: Xanthomonas medicagonis (Prokaryotes > Bacteria > other Gammaproteobacteria > Xanthomonas)
Derived from the reference map by orthology, which does not show that the pathway is active here.
Only part of this genome's gene assignments is listed here.
Class: Pathway map

Deoxyribonucleotide biosynthesis, ADP/GDP/CDP/UDP => dATP/dGTP/dCTP/dUTP (module M00053, complete in this genome)
1. ADP => dADP. dADP + Thioredoxin disulfide + H2O <=> Thioredoxin + ADP (R02017, EC 1.17.4.1). Catalysed by ribonucleoside-diphosphate reductase alpha chain: AB3X07_21465, AB3X07_21845; ribonucleoside-diphosphate reductase beta chain: AB3X07_21840.
2. dADP <=> dATP. ATP + dADP <=> ADP + dATP (R01137, EC 2.7.4.6). Catalysed by nucleoside-diphosphate kinase: ndk (AB3X07_10085).
3. New starting compound: GDP => dGDP. dGDP + Thioredoxin disulfide + H2O <=> GDP + Thioredoxin (R02019, EC 1.17.4.1). Catalysed by ribonucleoside-diphosphate reductase alpha chain: AB3X07_21465, AB3X07_21845; ribonucleoside-diphosphate reductase beta chain: AB3X07_21840.
4. dGDP <=> dGTP. ATP + dGDP <=> ADP + dGTP (R01857, EC 2.7.4.6). Catalysed by nucleoside-diphosphate kinase: ndk.
5. New starting compound: CDP => dCDP. dCDP + Thioredoxin disulfide + H2O <=> Thioredoxin + CDP (R02024, EC 1.17.4.1). Catalysed by ribonucleoside-diphosphate reductase alpha chain: AB3X07_21465, AB3X07_21845; ribonucleoside-diphosphate reductase beta chain: AB3X07_21840.
6. dCDP <=> dCTP. ATP + dCDP <=> ADP + dCTP (R02326, EC 2.7.4.6). Catalysed by nucleoside-diphosphate kinase: ndk.
7. New starting compound: UDP <=> dUDP. dUDP + Thioredoxin disulfide + H2O <=> Thioredoxin + UDP (R02018, EC 1.17.4.1). Catalysed by ribonucleoside-diphosphate reductase alpha chain: AB3X07_21465, AB3X07_21845; ribonucleoside-diphosphate reductase beta chain: AB3X07_21840.
8. dUDP <=> dUTP. ATP + dUDP <=> ADP + dUTP (R02331, EC 2.7.4.6). Catalysed by nucleoside-diphosphate kinase: ndk.

Pyrimidine deoxyribonucleotide biosynthesis, UDP => dTTP (module M00938, complete in this genome)
1. UDP <=> dUDP. Reaction R02018 (AB3X07_21465, AB3X07_21845, AB3X07_21840), as in step 7 of module M00053.
2. dUDP <=> dUTP. Reaction R02331 (ndk), as in step 8 of module M00053.
3. dUTP => dUMP. dUTP + H2O <=> dUMP + Diphosphate (R02100, EC 3.6.1.23). Catalysed by dUTP diphosphatase: dut (AB3X07_02670).
4. dUMP => dTMP. dUMP + 5,10-Methylenetetrahydrofolate <=> Dihydrofolate + dTMP (R02101, EC 2.1.1.45). Catalysed by thymidylate synthase: AB3X07_18400.
5. dTMP => dTDP. ATP + dTMP <=> ADP + dTDP (R02094, EC 2.7.4.9). Catalysed by dTMP kinase: tmk (AB3X07_16995).
6. dTDP <=> dTTP. ATP + dTDP <=> ADP + dTTP (R02093, EC 2.7.4.6). Catalysed by nucleoside-diphosphate kinase: ndk.

Guanine ribonucleotide biosynthesis, IMP => GDP,GTP (module M00050, complete in this genome)
1. IMP => Xanthosine 5'-phosphate. IMP + NAD+ + H2O <=> Xanthosine 5'-phosphate + NADH + H+ (R01130, EC 1.1.1.205). Catalysed by IMP dehydrogenase: guaB (AB3X07_10155).
2. Xanthosine 5'-phosphate => GMP. ATP + Xanthosine 5'-phosphate + Ammonia <=> AMP + Diphosphate + GMP (R01230, EC 6.3.5.2). Catalysed by GMP synthase (glutamine-hydrolysing): guaA (AB3X07_10160), AB3X07_22785. Alternatively: ATP + Xanthosine 5'-phosphate + L-Glutamine + H2O <=> AMP + Diphosphate + GMP + L-Glutamate (R01231, EC 6.3.5.2). Catalysed by GMP synthase (glutamine-hydrolysing): guaA, AB3X07_22785.
3. GMP <=> GDP. ATP + GMP <=> ADP + GDP (R00332, EC 2.7.4.8). Catalysed by guanylate kinase: gmk (AB3X07_05325).
4. GDP <=> GTP. ATP + GDP <=> ADP + GTP (R00330, EC 2.7.4.6). Catalysed by nucleoside-diphosphate kinase: ndk.

Pyrimidine ribonucleotide biosynthesis, UMP => UDP/UTP,CDP/CTP (module M00052, complete in this genome)
1. UMP <=> UDP. ATP + UMP <=> ADP + UDP (R00158, EC 2.7.4.22). Catalysed by uridylate kinase: pyrH (AB3X07_08550).
2. UDP <=> UTP. ATP + UDP <=> ADP + UTP (R00156, EC 2.7.4.6). Catalysed by nucleoside-diphosphate kinase: ndk.
3. UTP => CTP. ATP + UTP + Ammonia <=> ADP + Orthophosphate + CTP (R00571, EC 6.3.4.2). Catalysed by CTP synthase: AB3X07_12715. Alternatively: ATP + UTP + L-Glutamine + H2O <=> ADP + Orthophosphate + CTP + L-Glutamate (R00573, EC 6.3.4.2). Catalysed by CTP synthase: AB3X07_12715.
4. CTP <=> CDP. ATP + CDP <=> ADP + CTP (R00570, EC 2.7.4.6). Catalysed by nucleoside-diphosphate kinase: ndk.

Adenine ribonucleotide degradation, AMP => Urate (module M00958, complete in this genome)
1. AMP => IMP. Reaction R00181.
2. IMP => Inosine. IMP + H2O <=> Inosine + Orthophosphate (R01126, EC 3.1.3.5). Catalysed by 5'-nucleotidase: AB3X07_09585; 5'/3'-nucleotidase: surE (AB3X07_12660).
3. From the substrate of step 1: AMP => Adenosine. AMP + H2O <=> Adenosine + Orthophosphate (R00183, EC 3.1.3.5). Catalysed by 5'-nucleotidase: AB3X07_09585; 5'/3'-nucleotidase: surE.
4. Adenosine => Inosine. Adenosine + H2O <=> Inosine + Ammonia (R01560, EC 3.5.4.4). Catalysed by purine-nucleoside/S-methyl-5'-thioadenosine phosphorylase / adenosine deaminase: pgeF (AB3X07_06220).
5. Inosine <=> Hypoxanthine. Inosine + Orthophosphate <=> Hypoxanthine + alpha-D-Ribose 1-phosphate (R01863, EC 2.4.2.1). Catalysed by purine-nucleoside/S-methyl-5'-thioadenosine phosphorylase / adenosine deaminase: pgeF.
6. Hypoxanthine => Xanthine. Hypoxanthine + NAD+ + H2O <=> Xanthine + NADH + H+ (R01768, EC 1.17.1.4). Catalysed by xanthine dehydrogenase YagR molybdenum-binding subunit: AB3X07_08195; xanthine dehydrogenase YagS FAD-binding subunit: AB3X07_08200; xanthine dehydrogenase small subunit: xdhA (AB3X07_05785); xanthine dehydrogenase large subunit: xdhB (AB3X07_05790).
7. Xanthine => Urate. Xanthine + NAD+ + H2O <=> Urate + NADH + H+ (R02103, EC 1.17.1.4). Catalysed by xanthine dehydrogenase YagR molybdenum-binding subunit: AB3X07_08195; xanthine dehydrogenase YagS FAD-binding subunit: AB3X07_08200; xanthine dehydrogenase small subunit: xdhA; xanthine dehydrogenase large subunit: xdhB.

Adenine ribonucleotide biosynthesis, IMP => ADP,ATP (module M00049, complete in this genome)
1. IMP => N6-(1,2-Dicarboxyethyl)-AMP. GTP + IMP + L-Aspartate <=> GDP + Orthophosphate + N6-(1,2-Dicarboxyethyl)-AMP (R01135, EC 6.3.4.4). Catalysed by adenylosuccinate synthase: AB3X07_16775.
2. N6-(1,2-Dicarboxyethyl)-AMP => AMP. N6-(1,2-Dicarboxyethyl)-AMP <=> Fumarate + AMP (R01083, EC 4.3.2.2). Catalysed by adenylosuccinate lyase: purB (AB3X07_09440).
3. AMP <=> ADP. ATP + AMP <=> 2 ADP (R00127, EC 2.7.4.3). Catalysed by adenylate kinase: AB3X07_05000.
4. ADP <=> ATP. ATP + NDP <=> ADP + Nucleoside triphosphate (R00331, EC 2.7.4.6). Catalysed by nucleoside-diphosphate kinase: ndk.

Guanine ribonucleotide degradation, GMP => Urate (module M00959, partly present)
1. GMP => Guanosine. GMP + H2O <=> Guanosine + Orthophosphate (R01227, EC 3.1.3.5). Catalysed by 5'-nucleotidase: AB3X07_09585; 5'/3'-nucleotidase: surE.
2. Guanosine <=> Guanine. Guanosine + Orthophosphate <=> Guanine + alpha-D-Ribose 1-phosphate (R02147, EC 2.4.2.1). Catalysed by purine-nucleoside/S-methyl-5'-thioadenosine phosphorylase / adenosine deaminase: pgeF.
3. Guanine => Xanthine. Reaction R01676.
4. Xanthine => Urate. Reaction R02103 (AB3X07_08195, AB3X07_08200, xdhA, xdhB), as in step 7 of module M00958.

Further reactions
* AMP => Adenine. AMP + H2O <=> Adenine + D-Ribose 5-phosphate (R00182, EC 3.2.2.4). Catalysed by pyrimidine/purine-5'-nucleotide nucleosidase: ppnN (AB3X07_14485).
* Adenine <=> AMP. AMP + Diphosphate <=> Adenine + 5-Phospho-alpha-D-ribose 1-diphosphate (R00190, EC 2.4.2.7). Catalysed by adenine phosphoribosyltransferase: AB3X07_14030.
* Hypoxanthine => IMP. IMP + Diphosphate <=> Hypoxanthine + 5-Phospho-alpha-D-ribose 1-diphosphate (R01132, EC 2.4.2.8). Catalysed by hypoxanthine phosphoribosyltransferase: AB3X07_15820.
* dGMP => Deoxyguanosine. dGMP + H2O <=> Deoxyguanosine + Orthophosphate (R01968, EC 3.1.3.5). Catalysed by 5'-nucleotidase: AB3X07_09585; 5'/3'-nucleotidase: surE.
* Guanine => GMP. GMP + Diphosphate <=> Guanine + 5-Phospho-alpha-D-ribose 1-diphosphate (R01229, EC 2.4.2.8). Catalysed by hypoxanthine phosphoribosyltransferase: AB3X07_15820.
* dGMP <=> dGDP. ATP + dGMP <=> ADP + dGDP (R02090, EC 2.7.4.8). Catalysed by guanylate kinase: gmk.
* CMP => Cytosine. CMP + H2O <=> Cytosine + D-Ribose 5-phosphate (R00510, EC 3.2.2.10). Catalysed by pyrimidine/purine-5'-nucleotide nucleosidase: ppnN.
* Cytosine => Uracil. Cytosine + H2O <=> Uracil + Ammonia (R00974, EC 3.5.4.1). Catalysed by cytosine/creatinine deaminase: AB3X07_03985.
* Uracil => UMP. UMP + Diphosphate <=> Uracil + 5-Phospho-alpha-D-ribose 1-diphosphate (R00966, EC 2.4.2.9). Catalysed by uracil phosphoribosyltransferase: upp (AB3X07_13695).
* UMP => Uridine. UMP + H2O <=> Uridine + Orthophosphate (R00963, EC 3.1.3.5, 3.1.3.-). Catalysed by 5'-nucleotidase: AB3X07_09585; 5'/3'-nucleotidase: surE; pyrimidine 5'-nucleotidase: yjjG (AB3X07_22380).
* UMP => Uracil. UMP + H2O <=> Uracil + D-Ribose 5-phosphate (R12955, EC 3.2.2.10). Catalysed by pyrimidine/purine-5'-nucleotide nucleosidase: ppnN.
* CMP => Cytidine. CMP + H2O <=> Cytidine + Orthophosphate (R00511, EC 3.1.3.5, 3.1.3.-). Catalysed by 5'-nucleotidase: AB3X07_09585; 5'/3'-nucleotidase: surE; pyrimidine 5'-nucleotidase: yjjG.
* CMP <=> CDP. ATP + CMP <=> ADP + CDP (R00512, EC 2.7.4.25). Catalysed by CMP/dCMP kinase: cmk (AB3X07_10030).
* dUMP => dUDP. ATP + dUMP <=> ADP + dUDP (R02098, EC 2.7.4.9). Catalysed by dTMP kinase: tmk.
* dUMP => Deoxyuridine. dUMP + H2O <=> Deoxyuridine + Orthophosphate (R02102, EC 3.1.3.5, 3.1.3.-). Catalysed by 5'-nucleotidase: AB3X07_09585; 5'/3'-nucleotidase: surE; pyrimidine 5'-nucleotidase: yjjG.
* Deoxyuridine => dUMP. ATP + Deoxyuridine <=> ADP + dUMP (R02099, EC 2.7.1.21). Catalysed by thymidine kinase: AB3X07_22830.
* dCMP => Deoxycytidine. dCMP + H2O <=> Deoxycytidine + Orthophosphate (R01664, EC 3.1.3.5, 3.1.3.-). Catalysed by 5'-nucleotidase: AB3X07_09585; 5'/3'-nucleotidase: surE; pyrimidine 5'-nucleotidase: yjjG.
* dCMP <=> dCDP. ATP + dCMP <=> ADP + dCDP (R01665, EC 2.7.4.25). Catalysed by CMP/dCMP kinase: cmk.
* dCTP => dUTP. dCTP + H2O <=> dUTP + Ammonia (R02325, EC 3.5.4.13). Catalysed by dCTP deaminase: dcd (AB3X07_15155).
* dTMP => Thymidine. dTMP + H2O <=> Thymidine + Orthophosphate (R01569, EC 3.1.3.5, 3.1.3.-). Catalysed by 5'-nucleotidase: AB3X07_09585; 5'/3'-nucleotidase: surE; pyrimidine 5'-nucleotidase: yjjG.
* Thymidine => dTMP. ATP + Thymidine <=> ADP + dTMP (R01567, EC 2.7.1.21). Catalysed by thymidine kinase: AB3X07_22830.
* dTMP => Thymine. dTMP + H2O <=> Thymine + 2-Deoxy-D-ribose 1-phosphate (R12956, EC 3.2.2.10). Catalysed by pyrimidine/purine-5'-nucleotide nucleosidase: ppnN.
* dTTP => dTMP. dTTP + H2O <=> dTMP + Diphosphate (R11323, EC 3.6.1.9). Catalysed by nucleoside triphosphate diphosphatase: mazG (AB3X07_06995).
* Adenosine <=> AMP. ATP + Adenosine <=> ADP + AMP (R00185, EC 2.7.1.20). Catalysed by adenosine kinase: AB3X07_04055.
* Adenosine <=> Adenine. Adenosine + Orthophosphate <=> Adenine + alpha-D-Ribose 1-phosphate (R01561, EC 2.4.2.1). Catalysed by purine-nucleoside/S-methyl-5'-thioadenosine phosphorylase / adenosine deaminase: pgeF.
* Xanthine => Xanthosine 5'-phosphate. Xanthosine 5'-phosphate + Diphosphate <=> Xanthine + 5-Phospho-alpha-D-ribose 1-diphosphate (R02142, EC 2.4.2.8). Catalysed by hypoxanthine phosphoribosyltransferase: AB3X07_15820.
* Xanthosine 5'-phosphate => Xanthosine. Xanthosine 5'-phosphate + H2O <=> Xanthosine + Orthophosphate (R02719, EC 3.1.3.5). Catalysed by 5'-nucleotidase: AB3X07_09585; 5'/3'-nucleotidase: surE.
* ATP => AMP. ATP + H2O <=> AMP + Diphosphate (R00087, EC 3.6.1.9). Catalysed by nucleoside triphosphate diphosphatase: mazG.
* GTP => GMP. GTP + H2O <=> GMP + Diphosphate (R00426, EC 3.6.1.9). Catalysed by nucleoside triphosphate diphosphatase: mazG.
* UTP => UMP. UTP + H2O <=> UMP + Diphosphate (R00662, EC 3.6.1.9). Catalysed by nucleoside triphosphate diphosphatase: mazG.
* CTP => CMP. CTP + H2O <=> CMP + Diphosphate (R00515, EC 3.6.1.9). Catalysed by nucleoside triphosphate diphosphatase: mazG.
* XTP => Xanthosine 5'-phosphate. XTP + H2O <=> Xanthosine 5'-phosphate + Diphosphate (R02720, EC 3.6.1.66). Catalysed by XTP/dITP diphosphohydrolase: rdgB (AB3X07_05255).
* dIDP <=> dITP. ATP + dIDP <=> ADP + dITP (R03530, EC 2.7.4.6). Catalysed by nucleoside-diphosphate kinase: ndk.
* dITP => 2'-Deoxyinosine 5'-phosphate. dITP + H2O <=> 2'-Deoxyinosine 5'-phosphate + Diphosphate (R03531, EC 3.6.1.66). Catalysed by XTP/dITP diphosphohydrolase: rdgB.
* 2'-Deoxyinosine 5'-phosphate => Deoxyinosine. 2'-Deoxyinosine 5'-phosphate + H2O <=> Deoxyinosine + Orthophosphate (R12958, EC 3.1.3.5). Catalysed by 5'-nucleotidase: AB3X07_09585; 5'/3'-nucleotidase: surE.
* IDP <=> ITP. ATP + IDP <=> ADP + ITP (R00722, EC 2.7.4.6). Catalysed by nucleoside-diphosphate kinase: ndk.
* dAMP <=> dADP. ATP + dAMP <=> ADP + dADP (R01547, EC 2.7.4.3). Catalysed by adenylate kinase: AB3X07_05000.
* dAMP => Deoxyadenosine. dAMP + H2O <=> Deoxyadenosine + Orthophosphate (R02088, EC 3.1.3.5). Catalysed by 5'-nucleotidase: AB3X07_09585; 5'/3'-nucleotidase: surE.

Modules complete in this genome
* Adenine ribonucleotide biosynthesis, IMP => ADP,ATP (M00049)
* Guanine ribonucleotide biosynthesis, IMP => GDP,GTP (M00050)
* Pyrimidine ribonucleotide biosynthesis, UMP => UDP/UTP,CDP/CTP (M00052)
* Deoxyribonucleotide biosynthesis, ADP/GDP/CDP/UDP => dATP/dGTP/dCTP/dUTP (M00053)
* Pyrimidine deoxyribonucleotide biosynthesis, UDP => dTTP (M00938)
* Adenine ribonucleotide degradation, AMP => Urate (M00958)
